One subsystem of new_model_v2 (LewisLabUCSD/celegans_reconciliation), a genome-scale metabolic model of an organism or community that the file does not name: 29 reactions and 30 genes.

1. RXN0_2161_c, EC 6.1.1.11
   ATP + L-Serine + tRNA(sec) -> AMP + Diphosphate + L-Seryl-tRNA(Sec)  (cytosol)
   Genes: (W03B1.4) or (W03B1.4)
   Evidence: PMID 11035803
   Note: proteins: C47E12.1

2. L-seryl-tRNASec kinase, EC 2.7.1.-
   ATP + L-Seryl-tRNA(Sec) -> ADP + O-phospho-L-seryl-tRNASec  (cytosol)

3. O-phosphoseryl-tRNASec selenium transferase, EC 2.9.1.-
   Selenophosphate + O-phospho-L-seryl-tRNASec -> H2O + Diphosphate + L-Selenocysteinyl-tRNA(Sec)  (cytosol)

4. RXN0_2161_m, EC 6.1.1.11
   ATP + L-Serine + tRNA(sec) -> Diphosphate + AMP + L-seryl-tRNA(sec)  (mitochondrion)
   Genes: W03B1.4
   Evidence: PMID 12529635
   Note: proteins: W03B1.4

5. 5'-methylthioadenosine phosphorylase, EC 2.4.2.28
   Phosphate + 5-Methylthioadenosine <-> 5-Methylthio-5-deoxy-D-ribose 1-phosphate + Adenine  (cytosol)
   Genes: B0228.7
   Note: proteins: B0228.7

6. 5-methylthioribose-1-phosphate isomerase, EC 5.3.1.23
   5-Methylthio-5-deoxy-D-ribose 1-phosphate -> 5-Methylthio-5-deoxy-D-ribulose 1-phosphate  (cytosol)
   Genes: C01G10.9
   Note: proteins: C01G10.9

7. Methylthioribulose 1-phosphate dehydratase, EC 4.2.1.109
   5-Methylthio-5-deoxy-D-ribulose 1-phosphate -> H2O + 2,3-diketo-5-methylthio-1-phosphopentane  (cytosol)
   Genes: ZC373.5
   Note: proteins: ZC373.5

8. acireductone synthase, EC 3.1.3.77
   H2O + 2,3-diketo-5-methylthio-1-phosphopentane -> H+ + Phosphate + 1,2-dihydroxy-5-(methylthio)pent-1-en-3-one  (cytosol)
   Genes: F58H1.3
   Note: proteins: F58H1.3

9. Acireductone dioxygenase (Fe(2+)-requiring), EC 1.13.11.54
   O2 + 1,2-dihydroxy-5-(methylthio)pent-1-en-3-one -> H+ + 2-keto-4-methylthiobutyrate + Formate  (cytosol)
   Genes: F42F12.4
   Note: proteins: F42F12.4

10. glutamic phenylpyruvic aminotransferase, EC 2.6.1.5
   L-Glutamate + 2-keto-4-methylthiobutyrate -> 2-Oxoglutarate + L-Methionine  (cytosol)
   Genes: F42D1.2
   Evidence: PMID 15338614, 17850180
   Note: proteins: F42D1.2

11. L-Cysteine:2-oxoglutarate aminotransferase, EC 2.6.1.1
   2-Oxoglutarate + L-Cysteine <-> L-Glutamate + Mercaptopyruvate  (cytosol)
   Genes: (T01C8.5) or (T01C8.4) or (C14F11.1) or (C14E2.2)
   Note: proteins: T01C8.5, T01C8.4, MONOMER909-666, C14E2.2

12. 3-mercaptopyruvate sulfurtransferase, EC 2.8.1.2
   Mercaptopyruvate + Hydrogen cyanide -> H+ + Pyruvate + Thiocyanate  (cytosol)
   Genes: (R186.6) or (H12D21.4) or (F11G11.9) or (D2023.5)
   Note: proteins: R186.6, H12D21.4, F11G11.9, D2023.5

13. Cysteine Desulfhydrase, EC 4.4.1.1
   H2O + L-Cysteine <-> H+ + Pyruvate + Hydrogen sulfide + ammonia  (cytosol)
   Genes: (ZK1127.10) or (F22B8.6) or (C12C8.2)
   Evidence: PMID 17676955, 16964508
   Note: proteins: ZK1127.10, F22B8.6, MONOMER909-4250

14. Cysteine synthase, EC 2.5.1.47
   Hydrogen sulfide + O-Acetyl-L-serine <-> H+ + Acetate + L-Cysteine  (cytosol)
   Genes: (C17G1.7) or (F59A7.9) or (K10H10.2)
   Note: proteins: C17G1.7, F59A7.9, K10H10.2

15. Cysteine dioxygenase, EC 1.13.11.20
   O2 + L-Cysteine -> H+ + 3-Sulfino-L-alanine  (cytosol)
   Genes: F56F10.3
   Note: proteins: F56F10.3

16. 3-sulfino-alanine transaminase (irreversible), EC 2.6.1.1
   2-Oxoglutarate + 3-Sulfino-L-alanine -> L-Glutamate + 3-Sulfinopyruvate  (cytosol)
   Genes: (T01C8.5) or (T01C8.4) or (C14F11.1) or (C14E2.2)
   Note: proteins: T01C8.5, T01C8.4, MONOMER909-666, C14E2.2

17. 3-sulfinopyruvate hydrolase (spotaneous reaction), EC 3.13.1
   H2O + 3-Sulfinopyruvate -> H+ + Pyruvate + Sulfite  (cytosol)
   Note: Spontaneous reaction

18. 5-methyltetrahydropteroyltriglutamate--homocysteine S-methyltransferase, EC 2.1.1.14
   L-Homocysteine + 5-methyltetrahydropteroyltri-L-glutamate <-> L-Methionine + tetrahydropteroyltri-L-glutamate  (cytosol)

19. Methionine adenosyltransferase, EC 2.5.1.6
   ATP + H2O + L-Methionine -> H+ + Phosphate + Diphosphate + S-Adenosyl-L-methionine  (cytosol)
   Genes: (T13A10.11) or (C06E7.3) or (C06E7.1) or (C49F5.1)
   Note: proteins: MONOMER909-2234, MONOMER909-2258, MONOMER909-2257, C49F5.1

20. RXN_7605_c, EC 2.1.1.-
   5,6,7,8-Tetrahydrofolate + S-Adenosyl-L-methionine <-> H+ + 5-Methyltetrahydrofolate + S-Adenosyl-L-homocysteine  (cytosol)

21. Adenosylhomocysteinase, EC 3.3.1.1
   H2O + S-Adenosyl-L-homocysteine <-> L-Homocysteine + Adenosine  (cytosol)
   Genes: K02F2.2
   Note: proteins: K02F2.2

22. Cystathionine β-synthase, EC 4.2.1.22
   L-Serine + L-Homocysteine <-> H2O + L-Cystathionine  (cytosol)
   Genes: (ZC373.1) or (F54A3.4)
   Note: proteins: ZC373.1, F54A3.4

23. Cystathionine γ-lyase, EC 4.4.1.1
   H2O + L-Cystathionine -> H+ + 2-Oxobutanoate + L-Cysteine + ammonia  (cytosol)
   Genes: (ZK1127.10) or (F22B8.6) or (C12C8.2)
   Evidence: PMID 17676955, 16964508
   Note: proteins: ZK1127.10, F22B8.6, MONOMER909-4250

24. R146_RXN_c, EC 1.13.11.53
   O2 + 1,2-dihydroxy-5-(methylthio)pent-1-en-3-one <-> H+ + Formate + carbon monoxide + 3-S-methylthiopropionate  (cytosol)
   Genes: F42F12.4
   Note: proteins: F42F12.4

25. serine O-acetyltransferase, EC 2.3.1.30
   Acetyl-CoA + L-Serine -> CoA + O-Acetyl-L-serine  (cytosol)

26. 3-sulfinopyruvate hydrolase (spotaneous reaction), EC 3.13.1
   H2O + 3-Sulfinopyruvate -> Pyruvate + H+ + Sulfite  (mitochondrion)
   Note: Spontaneous reaction

27. glutamic phenylpyruvic aminotransferase, EC 2.6.1.5
   L-Glutamate + 2-keto-4-methylthiobutyrate -> 2-Oxoglutarate + L-Methionine  (mitochondrion)
   Genes: F42D1.2
   Evidence: PMID 15338614, 17850180
   Note: proteins: F42D1.2

28. L-Cysteine:2-oxoglutarate aminotransferase, EC 2.6.1.1
   2-Oxoglutarate + L-Cysteine <-> L-Glutamate + Mercaptopyruvate  (mitochondrion)
   Genes: (C44E4.3) or (C14F11.1)
   Note: proteins: C44E4.3, MONOMER909-666

29. 3-sulfino-alanine transaminase (irreversible), EC 2.6.1.1
   2-Oxoglutarate + 3-Sulfino-L-alanine -> L-Glutamate + 3-Sulfinopyruvate  (mitochondrion)
   Genes: (C44E4.3) or (C14F11.1)
   Note: proteins: C44E4.3, MONOMER909-666

Genes: ZC373.1, F54A3.4, F42F12.4, ZC373.5, C17G1.7, F59A7.9, K10H10.2, K02F2.2, R186.6, H12D21.4, F11G11.9, D2023.5, W03B1.4, C01G10.9, B0228.7, ZK1127.10, F22B8.6, C12C8.2, F56F10.3, F58H1.3, F42D1.2, T01C8.5, T01C8.4, C14F11.1, C14E2.2, C44E4.3, T13A10.11, C06E7.3, C06E7.1, C49F5.1

Subsystem: cysteine and methionine metabolism